Pathway: Biosynthesis of cofactors - Pseudomonas izuensis (part 1 of 2)
KEGG pathway piz01240
Organism: Pseudomonas izuensis (Prokaryotes > Bacteria > other Gammaproteobacteria > Pseudomonas)
Derived from the reference map by orthology, which does not show that the pathway is active here.
Class: Pathway map

[Heme biosynthesis, plants and bacteria, glutamate => heme (module M00121, complete in this genome)]
1. L-Glutamate => L-Glutamyl-tRNA(Glu). tRNA(Glu) + L-Glutamate + ATP <=> L-Glutamyl-tRNA(Glu) + Diphosphate + AMP (R05578, EC 6.1.1.17). Catalysed by glutamyl-tRNA synthetase: LAB08_R17780.
2. L-Glutamyl-tRNA(Glu) => (S)-4-Amino-5-oxopentanoate. L-Glutamyl-tRNA(Glu) + NADPH + H+ <=> (S)-4-Amino-5-oxopentanoate + tRNA(Glu) + NADP+ (R04109, EC 1.2.1.70). Catalysed by glutamyl-tRNA reductase: LAB08_R51430.
3. (S)-4-Amino-5-oxopentanoate => 5-Aminolevulinate. 5-Aminolevulinate <=> (S)-4-Amino-5-oxopentanoate (R02272, EC 5.4.3.8). Catalysed by glutamate-1-semialdehyde 2,1-aminomutase: hemL (LAB08_R53530).
4. 5-Aminolevulinate => Porphobilinogen. 2 5-Aminolevulinate <=> Porphobilinogen + 2 H2O (R00036, EC 4.2.1.24). Catalysed by porphobilinogen synthase: hemB (LAB08_R41380), hemB (LAB08_R58400).
5. Porphobilinogen => Hydroxymethylbilane. 4 Porphobilinogen + H2O <=> Hydroxymethylbilane + 4 Ammonia (R00084, EC 2.5.1.61). Catalysed by hydroxymethylbilane synthase: hemC (LAB08_R58570).
6. Hydroxymethylbilane => Uroporphyrinogen III. Hydroxymethylbilane <=> Uroporphyrinogen III + H2O (R03165, EC 4.2.1.75). Catalysed by uroporphyrinogen-III synthase: LAB08_R58560.
7. Uroporphyrinogen III => Coproporphyrinogen III. Uroporphyrinogen III <=> Coproporphyrinogen III + 4 CO2 (R03197, EC 4.1.1.37). Catalysed by uroporphyrinogen decarboxylase: hemE (LAB08_R03790).
8. Coproporphyrinogen III => Protoporphyrinogen IX. Coproporphyrinogen III + Oxygen <=> Protoporphyrinogen IX + 2 CO2 + 2 H2O (R03220, EC 1.3.3.3). Catalysed by coproporphyrinogen III oxidase: hemF (LAB08_R00210). Alternatively: Coproporphyrinogen III + 2 S-Adenosyl-L-methionine <=> Protoporphyrinogen IX + 2 CO2 + 2 L-Methionine + 2 5'-Deoxyadenosine (R06895, EC 1.3.98.3). Catalysed by oxygen-independent coproporphyrinogen III oxidase: hemN (LAB08_R16350).
9. Protoporphyrinogen IX => Protoporphyrin. Protoporphyrinogen IX + 3 Acceptor <=> Protoporphyrin + 3 Reduced acceptor (R12605, EC 1.3.99.-). Catalysed by protoporphyrinogen IX oxidase: hemJ (LAB08_R55070).
10. Protoporphyrin => Heme. Protoporphyrin + Fe2+ <=> Heme + 2 H+ (R00310, EC 4.98.1.1). Catalysed by protoporphyrin/coproporphyrin ferrochelatase: hemH (LAB08_R51300).

[Cobalamin biosynthesis, cobyrinate a,c-diamide => cobalamin (module M00122, complete in this genome)]
1. Cob(II)yrinate a,c diamide => Adenosyl cobyrinate a,c diamide. 2 ATP + 2 Cob(II)yrinate a,c diamide + [Reduced NADPH---hemoprotein reductase] <=> 2 Triphosphate + 2 Adenosyl cobyrinate a,c diamide + [Oxidized NADPH---hemoprotein reductase] (R12184, EC 2.5.1.17). Catalysed by cob(I)alamin adenosyltransferase: LAB08_R48690; cob(I)alamin adenosyltransferase: cobO (LAB08_R44870).
2. Adenosyl cobyrinate a,c diamide => Adenosyl cobyrinate hexaamide. Adenosyl cobyrinate a,c diamide + 4 L-Glutamine + 4 ATP + 4 H2O <=> Adenosyl cobyrinate hexaamide + 4 L-Glutamate + 4 Orthophosphate + 4 ADP (R05225, EC 6.3.5.10). Catalysed by adenosylcobyric acid synthase: LAB08_R44820.
3. Adenosyl cobyrinate hexaamide => Adenosyl cobinamide. ATP + Adenosyl cobyrinate hexaamide + (R)-1-Aminopropan-2-ol <=> ADP + Orthophosphate + Adenosyl cobinamide (R07302, EC 6.3.1.10). Catalysed by cobalamin biosynthesis protein CobC: LAB08_R44830; adenosylcobinamide-phosphate synthase: LAB08_R44840.
4. Adenosyl cobinamide => Adenosyl cobinamide phosphate. Adenosyl cobinamide + ATP <=> Adenosyl cobinamide phosphate + ADP (R05221, EC 2.7.1.156). Catalysed by adenosylcobinamide kinase / adenosylcobinamide-phosphate guanylyltransferase: cobU (LAB08_R44810). Alternatively: Adenosyl cobinamide + GTP <=> Adenosyl cobinamide phosphate + GDP (R06558, EC 2.7.1.156). Catalysed by adenosylcobinamide kinase / adenosylcobinamide-phosphate guanylyltransferase: cobU.
  Alternative to steps 3-4: Adenosyl cobyrinate hexaamide => Adenosyl cobinamide phosphate. Adenosyl cobyrinate hexaamide + D-1-Aminopropan-2-ol O-phosphate + ATP <=> Adenosyl cobinamide phosphate + ADP + Orthophosphate (R06529, EC 6.3.1.10). Catalysed by cobalamin biosynthesis protein CobC: LAB08_R44830; adenosylcobinamide-phosphate synthase: LAB08_R44840.
5. Adenosyl cobinamide phosphate => Adenosine-GDP-cobinamide. Adenosyl cobinamide phosphate + GTP <=> Adenosine-GDP-cobinamide + Diphosphate (R05222, EC 2.7.7.62). Catalysed by adenosylcobinamide kinase / adenosylcobinamide-phosphate guanylyltransferase: cobU.
6. New starting compound: Dimethylbenzimidazole => N1-(5-Phospho-alpha-D-ribosyl)-5,6-dimethylbenzimidazole. Nicotinate D-ribonucleotide + Dimethylbenzimidazole <=> Nicotinate + N1-(5-Phospho-alpha-D-ribosyl)-5,6-dimethylbenzimidazole + H+ (R04148, EC 2.4.2.21). Catalysed by nicotinate-nucleotide--dimethylbenzimidazole phosphoribosyltransferase: cobT (LAB08_R44800).
7. N1-(5-Phospho-alpha-D-ribosyl)-5,6-dimethylbenzimidazole => alpha-Ribazole. N1-(5-Phospho-alpha-D-ribosyl)-5,6-dimethylbenzimidazole + H2O <=> alpha-Ribazole + Orthophosphate (R04594, EC 3.1.3.73). Catalysed by alpha-ribazole phosphatase: LAB08_R44790.
8. Adenosine-GDP-cobinamide + alpha-Ribazole => Cobamide coenzyme. Cobamide coenzyme + GMP <=> Adenosine-GDP-cobinamide + alpha-Ribazole (R05223, EC 2.7.8.26). Catalysed by adenosylcobinamide-GDP ribazoletransferase: LAB08_R44780.

[Pimeloyl-ACP biosynthesis, BioC-BioH pathway, malonyl-ACP => pimeloyl-ACP (module M00572, complete in this genome)]
1. Malonyl-[acyl-carrier protein] => Malonyl-[acp] methyl ester. S-Adenosyl-L-methionine + Malonyl-[acyl-carrier protein] <=> S-Adenosyl-L-homocysteine + Malonyl-[acp] methyl ester (R09543, EC 2.1.1.197). Catalysed by malonyl-CoA O-methyltransferase: bioC (LAB08_R55770).
2. Malonyl-[acp] methyl ester => 3-Ketoglutaryl-[acp] methyl ester. Malonyl-[acp] methyl ester + Malonyl-[acyl-carrier protein] <=> 3-Ketoglutaryl-[acp] methyl ester + CO2 + Acyl-carrier protein (R10115, EC 2.3.1.179, 2.3.1.41). Catalysed by 3-oxoacyl-[acyl-carrier-protein] synthase I: LAB08_R03860, fabB (LAB08_R46710); 3-oxoacyl-[acyl-carrier-protein] synthase II: LAB08_R03830, fabF (LAB08_R13800), fabF (LAB08_R15220).
3. 3-Ketoglutaryl-[acp] methyl ester => 3-Hydroxyglutaryl-[acp] methyl ester. 3-Ketoglutaryl-[acp] methyl ester + NADPH + H+ <=> 3-Hydroxyglutaryl-[acp] methyl ester + NADP+ (R10116, EC 1.1.1.100). Catalysed by 3-oxoacyl-[acyl-carrier protein] reductase: fabG (LAB08_R03840), LAB08_R06180, fabG (LAB08_R13780), LAB08_R15490, LAB08_R20970, LAB08_R24720, LAB08_R24930, LAB08_R34310, LAB08_R35120, LAB08_R35290, LAB08_R35610, LAB08_R38020, LAB08_R41040, LAB08_R49560.
4. 3-Hydroxyglutaryl-[acp] methyl ester => Enoylglutaryl-[acp] methyl ester. 3-Hydroxyglutaryl-[acp] methyl ester <=> Enoylglutaryl-[acp] methyl ester + H2O (R10117, EC 4.2.1.59). Catalysed by 3-hydroxyacyl-[acyl-carrier-protein] dehydratase: fabZ (LAB08_R10950).
5. Enoylglutaryl-[acp] methyl ester => Glutaryl-[acp] methyl ester. Enoylglutaryl-[acp] methyl ester + NADPH + H+ <=> Glutaryl-[acp] methyl ester + NADP+ (R10118, EC 1.3.1.10). Catalysed by enoyl-[acyl-carrier protein] reductase I: LAB08_R31950.
6. Glutaryl-[acp] methyl ester => 3-Ketopimeloyl-[acp] methyl ester. Glutaryl-[acp] methyl ester + Malonyl-[acyl-carrier protein] <=> 3-Ketopimeloyl-[acp] methyl ester + CO2 + Acyl-carrier protein (R10119, EC 2.3.1.179, 2.3.1.41). Catalysed by 3-oxoacyl-[acyl-carrier-protein] synthase I: LAB08_R03860, fabB; 3-oxoacyl-[acyl-carrier-protein] synthase II: LAB08_R03830, fabF.
7. 3-Ketopimeloyl-[acp] methyl ester => 3-Hydroxypimeloyl-[acp] methyl ester. 3-Ketopimeloyl-[acp] methyl ester + NADPH + H+ <=> 3-Hydroxypimeloyl-[acp] methyl ester + NADP+ (R10120, EC 1.1.1.100). Catalysed by 3-oxoacyl-[acyl-carrier protein] reductase: fabG, LAB08_R06180, LAB08_R15490, LAB08_R20970, LAB08_R24720, LAB08_R24930, LAB08_R34310, LAB08_R35120, LAB08_R35290, LAB08_R35610, LAB08_R38020, LAB08_R41040, LAB08_R49560.
8. 3-Hydroxypimeloyl-[acp] methyl ester => Enoylpimeloyl-[acp] methyl ester. 3-Hydroxypimeloyl-[acp] methyl ester <=> Enoylpimeloyl-[acp] methyl ester + H2O (R10121, EC 4.2.1.59). Catalysed by 3-hydroxyacyl-[acyl-carrier-protein] dehydratase: fabZ.
9. Enoylpimeloyl-[acp] methyl ester => Pimeloyl-[acyl-carrier protein] methyl ester. Enoylpimeloyl-[acp] methyl ester + NADPH + H+ <=> Pimeloyl-[acyl-carrier protein] methyl ester + NADP+ (R10122, EC 1.3.1.10). Catalysed by enoyl-[acyl-carrier protein] reductase I: LAB08_R31950.
10. Pimeloyl-[acyl-carrier protein] methyl ester => Pimeloyl-[acyl-carrier protein]. Pimeloyl-[acyl-carrier protein] methyl ester + H2O <=> Pimeloyl-[acyl-carrier protein] + Methanol (R09725, EC 3.1.1.85). Catalysed by pimeloyl-[acyl-carrier protein] methyl ester esterase: LAB08_R55780.

[Riboflavin biosynthesis, plants and bacteria, GTP => riboflavin/FMN/FAD (module M00125, complete in this genome)]
1. GTP => 2,5-Diamino-6-(5-phospho-D-ribosylamino)pyrimidin-4(3H)-one. GTP + 4 H2O <=> Formate + 2,5-Diamino-6-(5-phospho-D-ribosylamino)pyrimidin-4(3H)-one + 2 Orthophosphate (R00425, EC 3.5.4.25). Catalysed by GTP cyclohydrolase II: ribA (LAB08_R54140); 3,4-dihydroxy 2-butanone 4-phosphate synthase / GTP cyclohydrolase II: LAB08_R37200, LAB08_R40880, ribB (LAB08_R54200).
2. 2,5-Diamino-6-(5-phospho-D-ribosylamino)pyrimidin-4(3H)-one => 5-Amino-6-(5'-phosphoribosylamino)uracil. 2,5-Diamino-6-(5-phospho-D-ribosylamino)pyrimidin-4(3H)-one + H2O <=> 5-Amino-6-(5'-phosphoribosylamino)uracil + Ammonia (R03459, EC 3.5.4.26). Catalysed by diaminohydroxyphosphoribosylaminopyrimidine deaminase / 5-amino-6-(5-phosphoribosylamino)uracil reductase: ribD (LAB08_R54220).
3. 5-Amino-6-(5'-phosphoribosylamino)uracil => 5-Amino-6-(5'-phospho-D-ribitylamino)uracil. 5-Amino-6-(5'-phospho-D-ribitylamino)uracil + NADP+ <=> 5-Amino-6-(5'-phosphoribosylamino)uracil + NADPH + H+ (R03458, EC 1.1.1.193). Catalysed by diaminohydroxyphosphoribosylaminopyrimidine deaminase / 5-amino-6-(5-phosphoribosylamino)uracil reductase: ribD.
4. 5-Amino-6-(5'-phospho-D-ribitylamino)uracil => 5-Amino-6-(1-D-ribitylamino)uracil. 5-Amino-6-(5'-phospho-D-ribitylamino)uracil + H2O <=> 5-Amino-6-(1-D-ribitylamino)uracil + Orthophosphate (R07280, EC 3.1.3.104). Catalysed by FMN hydrolase / 5-amino-6-(5-phospho-D-ribitylamino)uracil phosphatase: LAB08_R58720.
5. New starting compound: D-Ribulose 5-phosphate => L-3,4-Dihydroxybutan-2-one 4-phosphate. D-Ribulose 5-phosphate <=> L-3,4-Dihydroxybutan-2-one 4-phosphate + Formate (R07281, EC 4.1.99.12). Catalysed by 3,4-dihydroxy 2-butanone 4-phosphate synthase / GTP cyclohydrolase II: LAB08_R37200, LAB08_R40880, ribB.
6. 5-Amino-6-(1-D-ribitylamino)uracil + L-3,4-Dihydroxybutan-2-one 4-phosphate => 6,7-Dimethyl-8-(D-ribityl)lumazine. 5-Amino-6-(1-D-ribitylamino)uracil + L-3,4-Dihydroxybutan-2-one 4-phosphate <=> 6,7-Dimethyl-8-(D-ribityl)lumazine + 2 H2O + Orthophosphate (R04457, EC 2.5.1.78). Catalysed by 6,7-dimethyl-8-ribityllumazine synthase: LAB08_R47380, ribE (LAB08_R54190).
7. 6,7-Dimethyl-8-(D-ribityl)lumazine => Riboflavin. 2 6,7-Dimethyl-8-(D-ribityl)lumazine <=> Riboflavin + 5-Amino-6-(1-D-ribitylamino)uracil (R00066, EC 2.5.1.9). Catalysed by riboflavin synthase: LAB08_R54210.
8. Riboflavin => FMN. ATP + Riboflavin <=> ADP + FMN (R00549, EC 2.7.1.26). Catalysed by riboflavin kinase / FMN adenylyltransferase: ribF (LAB08_R52640).
9. FMN => FAD. ATP + FMN <=> Diphosphate + FAD (R00161, EC 2.7.7.2). Catalysed by riboflavin kinase / FMN adenylyltransferase: ribF.

[Ubiquinone biosynthesis, prokaryotes, chorismate (+ polyprenyl-PP) => ubiquinol (module M00117, complete in this genome)]
1. Chorismate <=> 4-Hydroxybenzoate. 4-Hydroxybenzoate + Pyruvate <=> Chorismate (R01302, EC 4.1.3.40). Catalysed by chorismate lyase: LAB08_R59510.
2. 4-Hydroxybenzoate + all-trans-Polyprenyl diphosphate => 4-Hydroxy-3-polyprenylbenzoate. all-trans-Polyprenyl diphosphate + 4-Hydroxybenzoate <=> 4-Hydroxy-3-polyprenylbenzoate + Diphosphate (R05000, EC 2.5.1.39). Catalysed by 4-hydroxybenzoate polyprenyltransferase: ubiA (LAB08_R59520).
3. 4-Hydroxy-3-polyprenylbenzoate => 2-Polyprenylphenol. 2-Polyprenylphenol + CO2 <=> 4-Hydroxy-3-polyprenylbenzoate (R04985, EC 4.1.1.98). Catalysed by 4-hydroxy-3-polyprenylbenzoate decarboxylase: ubiD (LAB08_R58350); flavin prenyltransferase: ubiX (LAB08_R53900).
4. 2-Polyprenylphenol => 2-Polyprenyl-6-hydroxyphenol. 2-Polyprenylphenol + NADPH + H+ + Oxygen <=> 2-Polyprenyl-6-hydroxyphenol + NADP+ + H2O (R08768, EC 1.14.13.240). Catalysed by 2-polyprenylphenol 6-hydroxylase: LAB08_R58180.
5. 2-Polyprenyl-6-hydroxyphenol => 2-Polyprenyl-6-methoxyphenol. 2-Polyprenyl-6-hydroxyphenol + S-Adenosyl-L-methionine <=> 2-Polyprenyl-6-methoxyphenol + S-Adenosyl-L-homocysteine (R08769, EC 2.1.1.222). Catalysed by 2-polyprenyl-6-hydroxyphenyl methylase / 3-demethylubiquinone-9 3-methyltransferase: ubiG (LAB08_R14910).
6. 2-Polyprenyl-6-methoxyphenol => 2-Methoxy-6-all-trans-polyprenyl-1,4-benzoquinol. 2-Polyprenyl-6-methoxyphenol + Oxygen <=> 2-Methoxy-6-all-trans-polyprenyl-1,4-benzoquinol + H2O (R12658, EC 1.14.13.-). Catalysed by 2-octaprenyl-6-methoxyphenol hydroxylase: ubiH (LAB08_R58200).
7. 2-Methoxy-6-all-trans-polyprenyl-1,4-benzoquinol => 5-Methoxy-2-methyl-3-(all-trans-polyprenyl)benzene-1,4-diol. S-Adenosyl-L-methionine + 2-Methoxy-6-all-trans-polyprenyl-1,4-benzoquinol <=> S-Adenosyl-L-homocysteine + 5-Methoxy-2-methyl-3-(all-trans-polyprenyl)benzene-1,4-diol (R09737, EC 2.1.1.201). Catalysed by demethylmenaquinone methyltransferase / 2-methoxy-6-polyprenyl-1,4-benzoquinol methylase: ubiE (LAB08_R03510).
8. 5-Methoxy-2-methyl-3-(all-trans-polyprenyl)benzene-1,4-diol => 3-Demethylubiquinol. 5-Methoxy-2-methyl-3-(all-trans-polyprenyl)benzene-1,4-diol + Reduced acceptor + Oxygen <=> 3-Demethylubiquinol + Acceptor + H2O (R12067, EC 1.14.99.60). Catalysed by 3-demethoxyubiquinol 3-hydroxylase: coq7 (LAB08_R55120).
9. 3-Demethylubiquinol => Ubiquinol. S-Adenosyl-L-methionine + 3-Demethylubiquinol <=> S-Adenosyl-L-homocysteine + Ubiquinol (R12657, EC 2.1.1.64). Catalysed by 2-polyprenyl-6-hydroxyphenyl methylase / 3-demethylubiquinone-9 3-methyltransferase: ubiG.

[Siroheme biosynthesis, glutamyl-tRNA => siroheme (module M00846, complete in this genome)]
1. L-Glutamyl-tRNA(Glu) => (S)-4-Amino-5-oxopentanoate. Reaction R04109 (LAB08_R51430), as in step 2 of module M00121.
2. (S)-4-Amino-5-oxopentanoate => 5-Aminolevulinate. Reaction R02272 (hemL), as in step 3 of module M00121.
3. 5-Aminolevulinate => Porphobilinogen. Reaction R00036 (hemB), as in step 4 of module M00121.
4. Porphobilinogen => Hydroxymethylbilane. Reaction R00084 (hemC), as in step 5 of module M00121.
5. Hydroxymethylbilane => Uroporphyrinogen III. Reaction R03165 (LAB08_R58560), as in step 6 of module M00121.
6. Uroporphyrinogen III => Precorrin 2. 2 S-Adenosyl-L-methionine + Uroporphyrinogen III <=> 2 S-Adenosyl-L-homocysteine + Precorrin 2 (R03194, EC 2.1.1.107). Catalysed by uroporphyrin-III C-methyltransferase / precorrin-2 dehydrogenase / sirohydrochlorin ferrochelatase: cobA (LAB08_R39170); uroporphyrin-III C-methyltransferase: cobA (LAB08_R15750); uroporphyrin-III C-methyltransferase: LAB08_R58550.
7. Precorrin 2 => Sirohydrochlorin. Precorrin 2 + NAD+ <=> Sirohydrochlorin + NADH + H+ (R03947, EC 1.3.1.76). Catalysed by uroporphyrin-III C-methyltransferase / precorrin-2 dehydrogenase / sirohydrochlorin ferrochelatase: cobA.
8. Sirohydrochlorin => Siroheme. Siroheme + 2 H+ <=> Fe2+ + Sirohydrochlorin (R02864, EC 4.99.1.4). Catalysed by uroporphyrin-III C-methyltransferase / precorrin-2 dehydrogenase / sirohydrochlorin ferrochelatase: cobA.

[Tetrahydrofolate biosynthesis, GTP => THF (module M00126, complete in this genome)]
1. GTP => Formamidopyrimidine nucleoside triphosphate. GTP + H2O <=> Formamidopyrimidine nucleoside triphosphate (R00428, EC 3.5.4.16). Catalysed by GTP cyclohydrolase IA: folE (LAB08_R08150), folE (LAB08_R24680), folE (LAB08_R44090); GTP cyclohydrolase IB: LAB08_R60030.
2. Formamidopyrimidine nucleoside triphosphate => 2,5-Diaminopyrimidine nucleoside triphosphate. Formamidopyrimidine nucleoside triphosphate + H2O <=> 2,5-Diaminopyrimidine nucleoside triphosphate + Formate (R05046, EC 3.5.4.16). Catalysed by GTP cyclohydrolase IA: folE; GTP cyclohydrolase IB: LAB08_R60030.
3. 2,5-Diaminopyrimidine nucleoside triphosphate <=> 2,5-Diamino-6-(5'-triphosphoryl-3',4'-trihydroxy-2'-oxopentyl)-amino-4-oxopyrimidine (R05048, EC 3.5.4.16). Catalysed by GTP cyclohydrolase IA: folE; GTP cyclohydrolase IB: LAB08_R60030.
4. 2,5-Diamino-6-(5'-triphosphoryl-3',4'-trihydroxy-2'-oxopentyl)-amino-4-oxopyrimidine => 7,8-Dihydroneopterin 3'-triphosphate. 7,8-Dihydroneopterin 3'-triphosphate + H2O <=> 2,5-Diamino-6-(5'-triphosphoryl-3',4'-trihydroxy-2'-oxopentyl)-amino-4-oxopyrimidine (R04639, EC 3.5.4.16). Catalysed by GTP cyclohydrolase IA: folE; GTP cyclohydrolase IB: LAB08_R60030.
5. 7,8-Dihydroneopterin 3'-triphosphate => Dihydroneopterin phosphate. Reaction R04638. No gene is listed for this step.
6. Dihydroneopterin phosphate => 7,8-Dihydroneopterin. Reaction R04621. No gene is listed for this step.
  Alternative to steps 5-6: 7,8-Dihydroneopterin 3'-triphosphate => 7,8-Dihydroneopterin. 7,8-Dihydroneopterin 3'-triphosphate + 3 H2O <=> 7,8-Dihydroneopterin + 3 Orthophosphate (R04620, EC 3.1.3.1). Catalysed by alkaline phosphatase D: LAB08_R04200, LAB08_R07240.
7. 7,8-Dihydroneopterin => 6-(Hydroxymethyl)-7,8-dihydropterin. 7,8-Dihydroneopterin <=> Glycolaldehyde + 6-(Hydroxymethyl)-7,8-dihydropterin (R03504, EC 4.1.2.25). Catalysed by 7,8-dihydroneopterin aldolase/epimerase/oxygenase: folB (LAB08_R55460).
8. 6-(Hydroxymethyl)-7,8-dihydropterin => 6-Hydroxymethyl-7,8-dihydropterin diphosphate. ATP + 6-(Hydroxymethyl)-7,8-dihydropterin <=> AMP + 6-Hydroxymethyl-7,8-dihydropterin diphosphate (R03503, EC 2.7.6.3). Catalysed by 2-amino-4-hydroxy-6-hydroxymethyldihydropteridine diphosphokinase: folK (LAB08_R52090), folK (LAB08_R55450).
9. From the product of step 7: 6-(Hydroxymethyl)-7,8-dihydropterin => Dihydropteroate. 6-(Hydroxymethyl)-7,8-dihydropterin + 4-Aminobenzoate <=> Dihydropteroate + H2O (R03066, EC 2.5.1.15). Catalysed by dihydropteroate synthase: folP (LAB08_R06990).
10. From the product of step 8: 6-Hydroxymethyl-7,8-dihydropterin diphosphate => Dihydropteroate. 6-Hydroxymethyl-7,8-dihydropterin diphosphate + 4-Aminobenzoate <=> Diphosphate + Dihydropteroate (R03067, EC 2.5.1.15). Catalysed by dihydropteroate synthase: folP.
11. Dihydropteroate => Dihydrofolate. ATP + Dihydropteroate + L-Glutamate <=> ADP + Orthophosphate + Dihydrofolate (R02237, EC 6.3.2.12, 6.3.2.17). Catalysed by dihydrofolate synthase / folylpolyglutamate synthase: folC (LAB08_R18010).
12. Dihydrofolate <=> Tetrahydrofolate. Tetrahydrofolate + NAD+ <=> Dihydrofolate + NADH + H+ (R00936, EC 1.5.1.3). Catalysed by dihydrofolate reductase: LAB08_R57490. Alternatively: Tetrahydrofolate + NADP+ <=> Dihydrofolate + NADPH + H+ (R00939, EC 1.5.1.3). Catalysed by dihydrofolate reductase: LAB08_R57490.

[Pyridoxal phosphate biosynthesis, erythrose-4P => pyridoxal-P (module M00124, complete in this genome)]
1. D-Erythrose 4-phosphate <=> 4-Phospho-D-erythronate. D-Erythrose 4-phosphate + NAD+ + H2O <=> 4-Phospho-D-erythronate + NADH + H+ (R01825, EC 1.2.1.72). Catalysed by D-erythrose 4-phosphate dehydrogenase: epd (LAB08_R56570).
2. 4-Phospho-D-erythronate <=> 2-Oxo-3-hydroxy-4-phosphobutanoate. 4-Phospho-D-erythronate + NAD+ <=> 2-Oxo-3-hydroxy-4-phosphobutanoate + NADH + H+ (R04210, EC 1.1.1.290). Catalysed by erythronate-4-phosphate dehydrogenase: pdxB (LAB08_R16760).
3. 2-Oxo-3-hydroxy-4-phosphobutanoate <=> O-Phospho-4-hydroxy-L-threonine. O-Phospho-4-hydroxy-L-threonine + 2-Oxoglutarate <=> 2-Oxo-3-hydroxy-4-phosphobutanoate + L-Glutamate (R05085, EC 2.6.1.52). Catalysed by phosphoserine aminotransferase: serC (LAB08_R14950).
4. O-Phospho-4-hydroxy-L-threonine => 2-Amino-3-oxo-4-phosphonooxybutyrate. O-Phospho-4-hydroxy-L-threonine + NAD+ <=> 2-Amino-3-oxo-4-phosphonooxybutyrate + NADH + H+ (R05681, EC 1.1.1.262). Catalysed by 4-hydroxythreonine-4-phosphate dehydrogenase: pdxA (LAB08_R55360).
5. 2-Amino-3-oxo-4-phosphonooxybutyrate => 3-Amino-2-oxopropyl phosphate. 2-Amino-3-oxo-4-phosphonooxybutyrate <=> 3-Amino-2-oxopropyl phosphate + CO2 (R07406, EC 1.1.1.262). Catalysed by 4-hydroxythreonine-4-phosphate dehydrogenase: pdxA.
6. 3-Amino-2-oxopropyl phosphate => Pyridoxine phosphate. 3-Amino-2-oxopropyl phosphate + 1-Deoxy-D-xylulose 5-phosphate <=> Pyridoxine phosphate + Orthophosphate + 2 H2O (R05838, EC 2.6.99.2). Catalysed by pyridoxine 5-phosphate synthase: pdxJ (LAB08_R09530).
7. Pyridoxine phosphate => Pyridoxal phosphate. Pyridoxine phosphate + Oxygen <=> Hydrogen peroxide + Pyridoxal phosphate (R00278, EC 1.4.3.5). Catalysed by pyridoxamine 5'-phosphate oxidase: pdxH (LAB08_R11730).

[Pyrimidine ribonucleotide biosynthesis, UMP => UDP/UTP,CDP/CTP (module M00052, complete in this genome)]
1. UMP <=> UDP. ATP + UMP <=> ADP + UDP (R00158, EC 2.7.4.22). Catalysed by uridylate kinase: pyrH (LAB08_R10860).
2. UDP <=> UTP. ATP + UDP <=> ADP + UTP (R00156, EC 2.7.4.6). Catalysed by nucleoside-diphosphate kinase: ndk (LAB08_R09260).
3. UTP => CTP. ATP + UTP + Ammonia <=> ADP + Orthophosphate + CTP (R00571, EC 6.3.4.2). Catalysed by CTP synthase: LAB08_R11020. Alternatively: ATP + UTP + L-Glutamine + H2O <=> ADP + Orthophosphate + CTP + L-Glutamate (R00573, EC 6.3.4.2). Catalysed by CTP synthase: LAB08_R11020.
4. CTP <=> CDP. ATP + CDP <=> ADP + CTP (R00570, EC 2.7.4.6). Catalysed by nucleoside-diphosphate kinase: ndk.

[NAD biosynthesis, aspartate => quinolinate => NAD (module M00115, complete in this genome)]
1. L-Aspartate => Iminoaspartate. L-Aspartate + Oxygen <=> Iminoaspartate + Hydrogen peroxide (R00481, EC 1.4.3.16). Catalysed by L-aspartate oxidase: nadB (LAB08_R12780).
2. Iminoaspartate => Quinolinate. Quinolinate + 2 H2O + Orthophosphate <=> Iminoaspartate + Glycerone phosphate (R04292, EC 2.5.1.72). Catalysed by quinolinate synthase: nadA (LAB08_R48430).
3. Quinolinate => Nicotinate D-ribonucleotide. Nicotinate D-ribonucleotide + Diphosphate + CO2 <=> Quinolinate + 5-Phospho-alpha-D-ribose 1-diphosphate (R03348, EC 2.4.2.19). Catalysed by nicotinate-nucleotide pyrophosphorylase (carboxylating): LAB08_R07140.
4. Nicotinate D-ribonucleotide => Deamino-NAD+. ATP + Nicotinate D-ribonucleotide <=> Diphosphate + Deamino-NAD+ (R03005, EC 2.7.7.18). Catalysed by nicotinate-nucleotide adenylyltransferase: nadD (LAB08_R53790).
5. Deamino-NAD+ => NAD+. ATP + Deamino-NAD+ + Ammonia <=> AMP + Diphosphate + NAD+ (R00189, EC 6.3.1.5). Catalysed by NAD+ synthase: nadE (LAB08_R05060).

[Pantothenate biosynthesis, valine/L-aspartate => pantothenate (module M00119, complete in this genome)]
1. L-Valine <=> 3-Methyl-2-oxobutanoic acid. L-Valine + 2-Oxoglutarate <=> 3-Methyl-2-oxobutanoic acid + L-Glutamate (R01214, EC 2.6.1.42). Catalysed by branched-chain amino acid aminotransferase: LAB08_R08680, LAB08_R32680.
2. 3-Methyl-2-oxobutanoic acid => 2-Dehydropantoate. 5,10-Methylenetetrahydrofolate + 3-Methyl-2-oxobutanoic acid + H2O <=> Tetrahydrofolate + 2-Dehydropantoate (R01226, EC 2.1.2.11). Catalysed by 3-methyl-2-oxobutanoate hydroxymethyltransferase: panB (LAB08_R52100).
3. 2-Dehydropantoate => (R)-Pantoate. (R)-Pantoate + NADP+ <=> 2-Dehydropantoate + NADPH + H+ (R02472, EC 1.1.1.169). Catalysed by 2-dehydropantoate 2-reductase: LAB08_R43560, LAB08_R48670.
4. New starting compound: L-Aspartate => beta-Alanine. L-Aspartate <=> beta-Alanine + CO2 (R00489, EC 4.1.1.11). Catalysed by aspartate 1-decarboxylase: LAB08_R52120.
5. (R)-Pantoate + beta-Alanine => Pantothenate. ATP + (R)-Pantoate + beta-Alanine <=> AMP + Diphosphate + Pantothenate (R02473, EC 6.3.2.1). Catalysed by pantoate--beta-alanine ligase: LAB08_R25390, LAB08_R52110.

[Coenzyme A biosynthesis, pantothenate => CoA (module M00120, complete in this genome)]
1. Pantothenate => D-4'-Phosphopantothenate. ATP + Pantothenate <=> ADP + D-4'-Phosphopantothenate (R03018, EC 2.7.1.33). Catalysed by type III pantothenate kinase: LAB08_R54950.
2. D-4'-Phosphopantothenate => (R)-4'-Phosphopantothenoyl-L-cysteine. CTP + D-4'-Phosphopantothenate + L-Cysteine <=> CMP + Diphosphate + (R)-4'-Phosphopantothenoyl-L-cysteine (R04231, EC 6.3.2.5). Catalysed by phosphopantothenoylcysteine decarboxylase / phosphopantothenate---cysteine ligase: coaBC (LAB08_R59050).
3. (R)-4'-Phosphopantothenoyl-L-cysteine => Pantetheine 4'-phosphate. (R)-4'-Phosphopantothenoyl-L-cysteine <=> Pantetheine 4'-phosphate + CO2 (R03269, EC 4.1.1.36). Catalysed by phosphopantothenoylcysteine decarboxylase / phosphopantothenate---cysteine ligase: coaBC.
